A KEGG organism pathway
Organism: Mucilaginibacter sp. 21P (Prokaryotes > Bacteria > Bacteroidota > Mucilaginibacter)
Derived from the reference map by orthology, which does not show that the pathway is active here.
Only part of this genome's gene assignments is listed here.

Reactions:
- (S)-2-Hydroxyglutarate => 2-Oxoglutarate. (S)-2-Hydroxyglutarate + Quinone <=> 2-Oxoglutarate + Hydroquinone (R12217, EC 1.1.5.13). Catalysed by (S)-2-hydroxyglutarate dehydrogenase: lhgO (INP83_17495).
- Acetoacetyl-CoA => Acetyl-CoA. 2 Acetyl-CoA <=> CoA + Acetoacetyl-CoA (R00238, EC 2.3.1.9). Catalysed by acetyl-CoA C-acetyltransferase: INP83_16885.
- Enzyme N6-(dihydrolipoyl)lysine => Enzyme N6-(lipoyl)lysine. Enzyme N6-(dihydrolipoyl)lysine + NAD+ <=> Enzyme N6-(lipoyl)lysine + NADH + H+ (R07618, EC 1.8.1.4). Catalysed by dihydrolipoyl dehydrogenase: lpdA (INP83_08225), lpdA (INP83_17035).

This pathway is Lysine degradation - Mucilaginibacter sp. 21P.
KEGG pathway mug00310
Class: Metabolism > Amino acid metabolism
